Transport in Mycoplasmopsis pulmonis UAB CTIP
Subsystem of Mycoplasma_pulmonis_UAB_CTIP_SEED_model (yw595/SEED), a genome-scale metabolic model of Mycoplasmopsis pulmonis UAB CTIP. It holds 72 reactions and 28 genes.
The model file names no subsystems; reactions are grouped by the subsystem or pathway that their identifiers have in BiGG, VMH, KEGG or MetaCyc, so a group may be only a fragment of its pathway.

reaction | equation | compartment | EC | gene rule | PMID
rxn05313: PIt8 | Phosphate [extracellular] + 3 Na+_Na [extracellular] <=> Phosphate [cytosol] + 3 Na+_Na [cytosol] | several | 2.A.58.-.- | peg.341 | -
rxn05215: Sodium-alaninie symporter | L-Alanine [extracellular] + Na+_Na [extracellular] <=> L-Alanine [cytosol] + Na+_Na [cytosol] | several | - | GAPFILLING | -
rxn10180: Pantothenate sodium symporter | PAN [extracellular] + Na+_Na [extracellular] <=> PAN [cytosol] + Na+_Na [cytosol] | several | - | GAPFILLING | -
rxn05163: Putrescine-ABC transport | H2O [cytosol] + ATP [cytosol] + Putrescine [extracellular] => ADP [cytosol] + Phosphate [cytosol] + H+ [cytosol] + Putrescine [cytosol] | several | 3.6.3.31 | peg.423 and peg.424 and peg.425 | -
rxn05147: D-Glucose-ABC transport | H2O [cytosol] + ATP [cytosol] + D-Glucose [extracellular] => ADP [cytosol] + Phosphate [cytosol] + D-Glucose [cytosol] + H+ [cytosol] | several | 7.5.2.- | (peg.100 and peg.101 and peg.98 and peg.99) or (peg.26) | -
rxn05173: L-Arabinose-ABC transport | H2O [cytosol] + ATP [cytosol] + L-Arabinose [extracellular] => ADP [cytosol] + Phosphate [cytosol] + H+ [cytosol] + L-Arabinose [cytosol] | several | - | (peg.100 and peg.101 and peg.98 and peg.99) or (peg.26) | -
rxn05545: Dipeptide transport via ABC system (ala-thr) | H2O [cytosol] + ATP [cytosol] + ala-L-Thr-L [extracellular] => ADP [cytosol] + Phosphate [cytosol] + H+ [cytosol] + ala-L-Thr-L [cytosol] | several | 3.A.1.5.- | (peg.410 and peg.411 and peg.412) or (peg.620) | -
rxn05536: Dipeptide transport via ABC system (met-ala) | H2O [cytosol] + ATP [cytosol] + met-L-ala-L [extracellular] => ADP [cytosol] + Phosphate [cytosol] + H+ [cytosol] + met-L-ala-L [cytosol] | several | 3.A.1.5.- | (peg.410 and peg.411 and peg.412) or (peg.620) | -
rxn05537: Dipeptide transport via ABC system (gly-asp) | H2O [cytosol] + ATP [cytosol] + gly-asp-L [extracellular] => ADP [cytosol] + Phosphate [cytosol] + H+ [cytosol] + gly-asp-L [cytosol] | several | 3.6.3.23 | (peg.410 and peg.411 and peg.412) or (peg.620) | -
rxn05533: Dipeptide transport via ABC system (ala-asp) | H2O [cytosol] + ATP [cytosol] + ala-L-asp-L [extracellular] => ADP [cytosol] + Phosphate [cytosol] + H+ [cytosol] + ala-L-asp-L [cytosol] | several | 3.6.3.23, 3.A.1.5.- | (peg.410 and peg.411 and peg.412) or (peg.620) | -
rxn05535: Dipeptide transport via ABC system (gly-met) | H2O [cytosol] + ATP [cytosol] + Gly-Met [extracellular] => ADP [cytosol] + Phosphate [cytosol] + H+ [cytosol] + Gly-Met [cytosol] | several | 3.6.3.23, 3.A.1.5.- | (peg.410 and peg.411 and peg.412) or (peg.620) | -
rxn05541: Dipeptide transport via ABC system (ala-glu) | H2O [cytosol] + ATP [cytosol] + ala-L-glu-L [extracellular] => ADP [cytosol] + Phosphate [cytosol] + H+ [cytosol] + ala-L-glu-L [cytosol] | several | 3.A.1.5.- | (peg.410 and peg.411 and peg.412) or (peg.620) | -
rxn05547: Dipeptide transport via ABC system (gly-gln) | H2O [cytosol] + ATP [cytosol] + Gly-Gln [extracellular] => ADP [cytosol] + Phosphate [cytosol] + H+ [cytosol] + Gly-Gln [cytosol] | several | 3.6.3.23, 3.A.1.5.- | (peg.410 and peg.411 and peg.412) or (peg.620) | -
rxn05544: Dipeptide transport via ABC system (ala-leu) | H2O [cytosol] + ATP [cytosol] + Ala-Leu [extracellular] => ADP [cytosol] + Phosphate [cytosol] + H+ [cytosol] + Ala-Leu [cytosol] | several | 3.6.3.23, 3.A.1.5.- | (peg.410 and peg.411 and peg.412) or (peg.620) | -
rxn05538: Dipeptide transport via ABC system (gly-pro-L) | H2O [cytosol] + ATP [cytosol] + gly-pro-L [extracellular] => ADP [cytosol] + Phosphate [cytosol] + H+ [cytosol] + gly-pro-L [cytosol] | several | 3.A.1.5.- | (peg.410 and peg.411 and peg.412) or (peg.620) | -
rxn05549: Deoxyribose transport via ABC system | H2O [cytosol] + ATP [cytosol] + Thyminose [extracellular] => ADP [cytosol] + Phosphate [cytosol] + H+ [cytosol] + Thyminose [cytosol] | several | 3.6.3.17 | peg.600 | -
rxn12851: Gly-Try ABC transporters | H2O [cytosol] + ATP [cytosol] + Gly-Tyr [extracellular] => ADP [cytosol] + Phosphate [cytosol] + Gly-Tyr [cytosol] | several | 3.A.1.5.- | (peg.410 and peg.411 and peg.412) or (peg.620) | -
rxn12848: Gly-Cys ABC transporters | H2O [cytosol] + ATP [cytosol] + Gly-Cys [extracellular] => ADP [cytosol] + Phosphate [cytosol] + Gly-Cys [cytosol] | several | 3.A.1.5.- | (peg.410 and peg.411 and peg.412) or (peg.620) | -
rxn05546: Dipeptide transport via ABC system (gly-asn) | H2O [cytosol] + ATP [cytosol] + gly-asn-L [extracellular] => ADP [cytosol] + Phosphate [cytosol] + H+ [cytosol] + gly-asn-L [cytosol] | several | 3.A.1.5.- | (peg.410 and peg.411 and peg.412) or (peg.620) | -
rxn05596: potassium transport out via proton antiport | H+ [extracellular] + K+ [cytosol] <=> H+ [cytosol] + K+ [extracellular] | several | 2.A.37.-.- | (peg.137) or (peg.144) | -
rxn05526: chromate transport out via proton antiport | H+ [extracellular] + chromate [cytosol] <=> H+ [cytosol] + chromate [extracellular] | several | 2.A.51.-.- | peg.727 and peg.728 | -
rxn05608: Maltotriose transport via ABC system | H2O [cytosol] + ATP [cytosol] + Amylotriose [extracellular] => ADP [cytosol] + Phosphate [cytosol] + H+ [cytosol] + Amylotriose [cytosol] | several | 3.6.3.18 | peg.639 and peg.640 and peg.641 | -
rxn10174: maltohexaose transport via ABC system | H2O [cytosol] + ATP [cytosol] + Maltohexaose [extracellular] => ADP [cytosol] + Phosphate [cytosol] + H+ [cytosol] + Maltohexaose [cytosol] | several | - | peg.639 and peg.640 and peg.641 | -
rxn05542: Dipeptide transport via ABC system (ala-gly) | H2O [cytosol] + ATP [cytosol] + L-alanylglycine [extracellular] => ADP [cytosol] + Phosphate [cytosol] + H+ [cytosol] + L-alanylglycine [cytosol] | several | 3.6.3.23, 3.A.1.5.- | (peg.410 and peg.411 and peg.412) or (peg.620) | -
rxn05543: Dipeptide transport via ABC system (ala-his) | H2O [cytosol] + ATP [cytosol] + Ala-His [extracellular] => ADP [cytosol] + Phosphate [cytosol] + H+ [cytosol] + Ala-His [cytosol] | several | 3.6.3.23, 3.A.1.5.- | (peg.410 and peg.411 and peg.412) or (peg.620) | -
rxn05539: Dipeptide transport via ABC system (cgly) | H2O [cytosol] + ATP [cytosol] + Cys-Gly [extracellular] => ADP [cytosol] + Phosphate [cytosol] + H+ [cytosol] + Cys-Gly [cytosol] | several | 3.6.3.23, 3.A.1.5.- | (peg.410 and peg.411 and peg.412) or (peg.620) | -
rxn05170: Maltose-ABC transport | H2O [cytosol] + ATP [cytosol] + Maltose [extracellular] => ADP [cytosol] + Phosphate [cytosol] + H+ [cytosol] + Maltose [cytosol] | several | 3.6.3.18, 3.6.3.19, 3.A.1.1.- | (peg.100 and peg.101 and peg.98 and peg.99) or (peg.26) or (peg.639 and peg.640 and peg.641) | -
rxn12850: Gly-Phe ABC transporters | H2O [cytosol] + ATP [cytosol] + Gly-Phe [extracellular] => ADP [cytosol] + Phosphate [cytosol] + Gly-Phe [cytosol] | several | 3.A.1.5.- | (peg.410 and peg.411 and peg.412) or (peg.620) | -
rxn05534: Dipeptide transport via ABC system (gly-glu) | H2O [cytosol] + ATP [cytosol] + gly-glu-L [extracellular] => ADP [cytosol] + Phosphate [cytosol] + H+ [cytosol] + gly-glu-L [cytosol] | several | - | (peg.410 and peg.411 and peg.412) or (peg.620) | -
rxn05175: Spermidine-ABC transport | H2O [cytosol] + ATP [cytosol] + Spermidine [extracellular] => ADP [cytosol] + Phosphate [cytosol] + H+ [cytosol] + Spermidine [cytosol] | several | 3.6.3.31 | peg.423 and peg.424 and peg.425 | -
rxn05540: Dipeptide transport via ABC system (ala-gln) | H2O [cytosol] + ATP [cytosol] + Ala-Gln [extracellular] => ADP [cytosol] + Phosphate [cytosol] + H+ [cytosol] + Ala-Gln [cytosol] | several | 3.6.3.23, 3.A.1.5.- | (peg.410 and peg.411 and peg.412) or (peg.620) | -
rxn05485: N-Acetyl-D-glucosamine transport via PEP:Pyr PTS | Phosphoenolpyruvate [cytosol] + N-Acetyl-D-glucosamine [extracellular] <=> Pyruvate [cytosol] + N-Acetyl-D-glucosamine 6-phosphate [cytosol] | several | - | (peg.361 and peg.603 and peg.602) or (peg.364 and peg.603 and peg.602) | -
rxn05607: maltose transport via PEP:Pyr PTS | Phosphoenolpyruvate [cytosol] + Maltose [extracellular] <=> Pyruvate [cytosol] + maltose-6-phosphate [cytosol] | several | - | peg.603 and peg.602 | -
rxn05567: Galactitol transport via PEP:Pyr PTS | Phosphoenolpyruvate [cytosol] + Dulcose [extracellular] <=> Pyruvate [cytosol] + Galactitol 1-phosphate [cytosol] | several | - | peg.603 and peg.602 | -
rxn10175: Fructose transport via PEP:Pyr PTS (f6p generating) | Phosphoenolpyruvate [cytosol] + D-Fructose [extracellular] <=> Pyruvate [cytosol] + D-fructose-6-phosphate [cytosol] | several | - | peg.603 and peg.602 | -
rxn05610: D-mannose transport via PEP:Pyr PTS | Phosphoenolpyruvate [cytosol] + D-Mannose [extracellular] <=> Pyruvate [cytosol] + D-mannose-6-phosphate [cytosol] | several | - | peg.603 and peg.602 | -
rxn05569: D-glucosamine transport via PEP:Pyr PTS | Phosphoenolpyruvate [cytosol] + GLUM [extracellular] <=> Pyruvate [cytosol] + D-Glucosamine phosphate [cytosol] | several | - | peg.603 and peg.602 | -
rxn10183: N-acetyl-D-mannosamine transport via PTS | Phosphoenolpyruvate [cytosol] + N-Acetyl-D-mannosamine [extracellular] <=> Pyruvate [cytosol] + N-Acetylmannosamine 6-phosphate [cytosol] | several | - | peg.603 and peg.602 | -
rxn05617: mannitol transport via PEP:Pyr PTS | Phosphoenolpyruvate [cytosol] + D-Mannitol [extracellular] <=> Pyruvate [cytosol] + D-mannitol-1-phosphate [cytosol] | several | - | peg.603 and peg.602 | -
rxn05655: sucrose transport via PEP:Pyr PTS | Phosphoenolpyruvate [cytosol] + Sucrose [extracellular] <=> Pyruvate [cytosol] + 6-Phosphosucrose [cytosol] | several | - | peg.603 and peg.602 | -
rxn05226: Glucose-phosphotransferase (PTS) system | D-Glucose [extracellular] + Phosphoenolpyruvate [cytosol] <=> Pyruvate [cytosol] + D-glucose-6-phosphate [cytosol] | several | - | peg.603 and peg.602 | -
rxn05560: D-fructose transport via PEP:Pyr PTS | Phosphoenolpyruvate [cytosol] + D-Fructose [extracellular] <=> Pyruvate [cytosol] + D-fructose-1-phosphate [cytosol] | several | - | peg.603 and peg.602 | -
rxn02005: trehalose transport via PEP:Pyr PTS | Phosphoenolpyruvate [cytosol] + TRHL [extracellular] <=> Pyruvate [cytosol] + Trehalose 6-phosphate [cytosol] | several | 2.7.1.69 | peg.603 and peg.602 | -
rxn10184: D-sorbitol transport via PEP:Pyr PTS | Phosphoenolpyruvate [cytosol] + Sorbitol [extracellular] <=> Pyruvate [cytosol] + Sorbitol 6-phosphate [cytosol] | several | - | peg.603 and peg.602 | -
rxn12849: Gly-Leu ABC transporters | H2O [cytosol] + ATP [cytosol] + Gly-Leu [extracellular] => ADP [cytosol] + Phosphate [cytosol] + Gly-Leu [cytosol] | several | 3.A.1.5.- | (peg.410 and peg.411 and peg.412) or (peg.620) | -
rxn05319: H2Ot5 | H2O [cytosol] => H2O [extracellular] | several | - | none (spontaneous) | -
rxn05467: CO2 transport via diffusion | CO2 [extracellular] <=> CO2 [cytosol] | several | - | none (spontaneous) | -
rxn05468: O2 transport via diffusion | O2 [extracellular] <=> O2 [cytosol] | several | - | none (spontaneous) | -
rxn05667: Urea transport via facilitate diffusion | Urea [extracellular] <=> Urea [cytosol] | several | - | none (spontaneous) | -
rxn05651: sulfate transport in via proton symport | Sulfate [extracellular] + H+ [extracellular] <=> Sulfate [cytosol] + H+ [cytosol] | several | 2.A.53.-.- | UNIVERSAL | -
rxn10473: chlorideion transport out via diffusion | Cl- [extracellular] <=> Cl- [cytosol] | several | - | UNIVERSAL | -
rxn10571: magnesium transport via ABC system | H2O [cytosol] + ATP [cytosol] + Mg_Mg [extracellular] => ADP [cytosol] + Phosphate [cytosol] + H+ [cytosol] + Mg_Mg [cytosol] | several | 3.6.3.2, 7.2.2.m | UNIVERSAL | -
rxn05195: Fe3+-ABC transport | H2O [cytosol] + ATP [cytosol] + fe3 [extracellular] => ADP [cytosol] + Phosphate [cytosol] + H+ [cytosol] + fe3 [cytosol] | several | 3.6.3.30, 7.2.2.e | UNIVERSAL | -
rxn05555: iron (II) transport via ABC system | H2O [cytosol] + ATP [cytosol] + Fe2+ [extracellular] => ADP [cytosol] + Phosphate [cytosol] + H+ [cytosol] + Fe2+ [cytosol] | several | - | UNIVERSAL | -
rxn05149: Manganese-ABC transport | H2O [cytosol] + ATP [cytosol] + Mn2+ [extracellular] => ADP [cytosol] + Phosphate [cytosol] + Mn2+ [cytosol] + H+ [cytosol] | several | 3.6.3.35, 3.A.1.15.-, 7.2.2.c | GAPFILLING | -
rxn05150: Zinc-ABC transport | H2O [cytosol] + ATP [cytosol] + Zn2+ [extracellular] => ADP [cytosol] + Phosphate [cytosol] + Zn2+ [cytosol] + H+ [cytosol] | several | 3.A.1.15.-, 7.2.2.s | GAPFILLING | -
rxn05166: Cobalt-ABC transport | H2O [cytosol] + ATP [cytosol] + Co2+ [extracellular] => ADP [cytosol] + Phosphate [cytosol] + H+ [cytosol] + Co2+ [cytosol] | several | - | GAPFILLING | -
rxn05198: Cytidine ion-coupled transport | H+ [extracellular] + Cytidine [extracellular] <=> H+ [cytosol] + Cytidine [cytosol] | several | - | GAPFILLING | -
rxn05244: Branched chain amino acid:H+ symporter (Isoleucine) | H+ [extracellular] + L-Isoleucine [extracellular] <=> H+ [cytosol] + L-Isoleucine [cytosol] | several | - | GAPFILLING | -
rxn05255: FOLt | H+ [extracellular] + Folate [extracellular] <=> H+ [cytosol] + Folate [cytosol] | several | - | GAPFILLING | -
rxn05303: ARGt2 | L-Arginine [extracellular] + H+ [extracellular] => L-Arginine [cytosol] + H+ [cytosol] | several | - | GAPFILLING | -
rxn05318: ADNt2r | H+ [extracellular] + Adenosine [extracellular] <=> H+ [cytosol] + Adenosine [cytosol] | several | - | GAPFILLING | -
rxn05645: riboflavin transport in/out via proton symport | H+ [extracellular] + Riboflavin [extracellular] <=> H+ [cytosol] + Riboflavin [cytosol] | several | - | GAPFILLING | -
rxn05663: L-tryptophan transport in via proton symport | L-Tryptophan [extracellular] + H+ [extracellular] <=> L-Tryptophan [cytosol] + H+ [cytosol] | several | 2.A.3.1.- | GAPFILLING | -
rxn05669: L-valine transport in via proton symport | H+ [extracellular] + L-Valine [extracellular] <=> H+ [cytosol] + L-Valine [cytosol] | several | - | GAPFILLING | -
rxn10181: NMN permease | Nicotinamide ribonucleotide [extracellular] <=> Nicotinamide ribonucleotide [cytosol] | several | - | GAPFILLING | -
rxn10481: Copper transport via ABC system | H2O [cytosol] + ATP [cytosol] + Cu2+ [extracellular] => ADP [cytosol] + Phosphate [cytosol] + Cu2+ [cytosol] + H+ [cytosol] | several | - | GAPFILLING | -
rxn10447: calcium transport via ABC system | H2O [cytosol] + ATP [cytosol] + Ca2+ [extracellular] => ADP [cytosol] + Phosphate [cytosol] + Ca2+ [cytosol] + H+ [cytosol] | several | 3.6.3.- | GAPFILLING | -
rxn05644: D-ribose transport out via ABC system | H2O [cytosol] + ATP [cytosol] + D-Ribose [cytosol] => ADP [cytosol] + Phosphate [cytosol] + H+ [cytosol] + D-Ribose [extracellular] | several | 3.A.1.2.- | peg.600 | -
rxn05160: D-Ribose ABC transport | H2O [cytosol] + ATP [cytosol] + D-Ribose [extracellular] => ADP [cytosol] + Phosphate [cytosol] + H+ [cytosol] + D-Ribose [cytosol] | several | 3.6.3.17 | peg.600 | -
rxn05305: LYSt3r | L-Lysine [cytosol] + H+ [extracellular] <=> L-Lysine [extracellular] + H+ [cytosol] | several | - | GAPFILLING | -
rxn05151: L-Lysine-ABC transport | H2O [cytosol] + ATP [cytosol] + L-Lysine [extracellular] => ADP [cytosol] + Phosphate [cytosol] + L-Lysine [cytosol] + H+ [cytosol] | several | 3.6.3.21 | AUTOCOMPLETION | -